AGORA 1.03 Listeria monocytogenes SLCC 2540: Inositol phosphate metabolism
Organism: Listeria monocytogenes SLCC 2540
9 reactions and 6 genes.

reaction | equation | compartment | EC | gene rule | PMID
MI1PP: Myo-Inositol 1-Phosphatase | H2O + 1D-myo-inositol 1-phosphate(2-) => myo-inositol + phosphate | cytosol | 3.1.3.25 | 879089.6.peg.1065 | -
INS2D: inositol 2 dehydrogenase | myo-inositol + NAD+ => 2-Inosose + H+ + NADH | cytosol | 1.1.1.18 | 879089.6.peg.2254 | -
2INSD: 2-Inosose dehydratase | 2-Inosose => D-2,3-Diketo 4-deoxy-epi-inositol + H2O | cytosol | 4.2.1.44 | 879089.6.peg.2257 | -
DKDID: D-2,3-Diketo 4-deoxy-epi-inositol dehydratase | D-2,3-Diketo 4-deoxy-epi-inositol + H2O => 2-deoxy-5-keto-D-gluconic acid + H+ | cytosol | 3.7.1 | 879089.6.peg.400 | -
5DGCLURI: 5-deoxy-glucuronate isomerase (EC 5.3.1.-) | 5-Deoxy glucuronic acid <=> 2-deoxy-5-keto-D-gluconic acid | cytosol | - | 879089.6.peg.398 | -
D5KGK: 2-Deoxy-5-Keto-D-gluconate kinase | ATP + 2-deoxy-5-keto-D-gluconic acid => ADP + 6-phosphonato-5-dehydro-2-deoxy-D-gluconate(3-) + H+ | cytosol | 2.7.1.92 | 879089.6.peg.398 and 879089.6.peg.399 | -
DKDID2: D-2,3-Dikety 4-deoxy-epi-inisitol dehydratase | D-2,3-Diketo 4-deoxy-epi-inositol + H2O => 5-Deoxy glucuronic acid + H+ | cytosol | - | 879089.6.peg.400 | -
MI3PP: Myo-Inositol 3-Phosphatase | H2O + 1D-myo-inositol 3-phosphate(2-) => myo-inositol + phosphate | cytosol | 3.1.3.25 | 879089.6.peg.1065 | -
MI4PP: Myo-Inositol 4-Phosphatase | H2O + 1D-myo-inositol 4-phosphate(2-) => myo-inositol + phosphate | cytosol | 3.1.3.25 | 879089.6.peg.1065 | -